One subsystem of workspaceWorkingMsiModel25Aug (franciscozorrilla/Chalmers-iGEM2018), a genome-scale metabolic model of an organism or community that the file does not name: 16 reactions and 53 genes.

1. HMR_4426, EC 2.3.1.88
   acetylcarnosine + CoA <=> acetyl-CoA + carnosine  (system)
   Genes: NAA10 or NAA60 or NAA30 or NAA11 or NAA15 or NAA20

2. HMR_5338, EC 2.3.1.199
   acetyl-CoA + S-[2-carboxy-1-(1H-imidazol-4-yl)ethyl]-L-cysteine => CoA + N-acetyl-S-[2-carboxy-1-(1H-imidazol-4-yl)ethyl]-L-cysteine  (system)
   Genes: ELOVL5 or ELOVL1 or ELOVL4 or ELOVL3 or ELOVL7 or ELOVL6 or ELOVL2

3. HMR_5339, EC 3.5.1.-
   H2O + N-acetyl-S-[2-carboxy-1-(1H-imidazol-4-yl)ethyl]-L-cysteine <=> acetate + S-[2-carboxy-1-(1H-imidazol-4-yl)ethyl]-L-cysteine  (system)
   Genes: SIRT2 or SIRT6 or ACER3 or SIRT1 or SIRT5 or OARD1 or ACY3 or MACROD1 or NAAA or SIRT3 or WDYHV1 or NTAN1 or MACROD2 or SIRT7

4. HMR_5336, EC 3.5.1.-
   2 H+ + H2O + S-[2-carboxy-1-(1H-imidazol-4-yl)ethyl]glutathione <=> glutamate + glycine + S-[2-carboxy-1-(1H-imidazol-4-yl)ethyl]-L-cysteine  (system)
   Genes: SIRT2 or SIRT6 or ACER3 or SIRT1 or SIRT5 or OARD1 or ACY3 or MACROD1 or NAAA or SIRT3 or WDYHV1 or NTAN1 or MACROD2 or SIRT7

5. HMR_4658, EC 2.1.2.5
   5-formiminotetrahydrofolate + glutamate <=> N-formimino-L-glutamate + THF  (system)
   Genes: FTCD

6. HMR_5340, EC 3.5.1.-
   H+ + H2O + S-[2-carboxy-1-(1H-imidazol-4-yl)ethyl]-L-cysteine => NH4+ + S-[2-carboxy-1-(1H-imidazol-4-yl)ethyl]-3-thiolactate  (system)
   Genes: SIRT2 or SIRT6 or ACER3 or SIRT1 or SIRT5 or OARD1 or ACY3 or MACROD1 or NAAA or SIRT3 or WDYHV1 or NTAN1 or MACROD2 or SIRT7

7. HMR_4428, EC 4.1.1.22, 4.1.1.28
   histidine => CO2 + histamine  (system)
   Genes: DDC or HDC

8. HMR_4429, EC 2.1.1.8
   histamine + SAM => N-methylhistamine + SAH  (system)
   Genes: HNMT

9. HMR_4430, EC 1.4.3.4
   H2O + N-methylhistamine + O2 => H2O2 + methylimidazole-acetaldehyde + NH3  (system)
   Genes: AOC1 or MAOB or AOC3 or AOC2 or MAOA

10. HMR_4431, EC 1.2.1.5
   H2O + methylimidazole-acetaldehyde + NAD+ => H+ + methylimidazoleacetic acid + NADH  (system)
   Genes: ALDH3B1 or ALDH3A1 or ALDH3B2 or ALDH1A3

11. HMR_8783, EC 1.4.3.6, 1.4.3.21, 1.4.3.22
   H2O + histamine + O2 => H2O2 + imidazole-4-acetaldehyde + NH3  (system)
   Genes: AOC1 or AOC3 or AOC2

12. HMR_8784, EC 1.2.1.3, 1.2.1.4, 1.2.1.5
   H2O + imidazole-4-acetaldehyde + NAD+ => H+ + imidazole-4-acetate + NADH  (system)
   Genes: ALDH2 or ALDH1B1 or ALDH7A1 or ALDH3A2 or ALDH2 or ALDH1B1 or ALDH9A1 or ALDH7A1

13. HMR_4437, EC 4.3.1.3
   histidine => NH3 + urocanate  (system)
   Genes: HAL

14. HMR_4712, EC 4.2.1.49
   H2O + urocanate => 4-imidazolone-5-propanoate  (system)
   Genes: UROC1

15. HMR_4660, EC 3.5.2.7
   4-imidazolone-5-propanoate + H2O => N-formimino-L-glutamate  (system)
   Genes: AMDHD1

16. HMR_5337, EC 2.5.1.-
   GSH + urocanate <=> S-[2-carboxy-1-(1H-imidazol-4-yl)ethyl]glutathione  (system)
   Genes: COX10 or ARID4B or DHDDS or UBIAD1 or TRMT12

Subsystem: Histidine metabolism